Biosynthesis of nucleotide sugars - Roseibium porphyridii
KEGG pathway rpop01250
Organism: Roseibium porphyridii (Prokaryotes > Bacteria > Alphaproteobacteria > Roseibium)
Derived from the reference map by orthology, which does not show that the pathway is active here.
Class: Pathway map

[UDP-MurNAc biosynthesis, Fru-6P => UDP-MurNAc (module M00995, complete in this genome)]
(1) D-Fructose 6-phosphate => D-Glucosamine 6-phosphate. L-Glutamine + D-Fructose 6-phosphate <=> L-Glutamate + D-Glucosamine 6-phosphate (R00768, EC 2.6.1.16). Catalysed by glutamine---fructose-6-phosphate transaminase (isomerizing): K1718_00525, glmS (K1718_14755), K1718_16240.
(2) D-Glucosamine 6-phosphate => alpha-D-Glucosamine 1-phosphate. alpha-D-Glucosamine 1-phosphate <=> D-Glucosamine 6-phosphate (R02060, EC 5.4.2.10). Catalysed by phosphoglucosamine mutase: glmM (K1718_05290).
(3) alpha-D-Glucosamine 1-phosphate => N-Acetyl-alpha-D-glucosamine 1-phosphate. Acetyl-CoA + alpha-D-Glucosamine 1-phosphate <=> CoA + N-Acetyl-alpha-D-glucosamine 1-phosphate (R05332, EC 2.3.1.157). Catalysed by bifunctional UDP-N-acetylglucosamine pyrophosphorylase / glucosamine-1-phosphate N-acetyltransferase: glmU (K1718_14750).
(4) N-Acetyl-alpha-D-glucosamine 1-phosphate => UDP-N-acetyl-alpha-D-glucosamine. UTP + N-Acetyl-alpha-D-glucosamine 1-phosphate <=> Diphosphate + UDP-N-acetyl-alpha-D-glucosamine (R00416, EC 2.7.7.23). Catalysed by bifunctional UDP-N-acetylglucosamine pyrophosphorylase / glucosamine-1-phosphate N-acetyltransferase: glmU.
(5) UDP-N-acetyl-alpha-D-glucosamine => UDP-N-acetyl-3-(1-carboxyvinyl)-D-glucosamine. Phosphoenolpyruvate + UDP-N-acetyl-alpha-D-glucosamine <=> UDP-N-acetyl-3-(1-carboxyvinyl)-D-glucosamine + Orthophosphate (R00660, EC 2.5.1.7). Catalysed by UDP-N-acetylglucosamine 1-carboxyvinyltransferase: murA (K1718_20920).
(6) UDP-N-acetyl-3-(1-carboxyvinyl)-D-glucosamine => UDP-N-acetylmuramate. UDP-N-acetylmuramate + NAD+ <=> UDP-N-acetyl-3-(1-carboxyvinyl)-D-glucosamine + NADH + H+ (R03191, EC 1.3.1.98). Catalysed by UDP-N-acetylmuramate dehydrogenase: murB (K1718_09890). Alternatively: UDP-N-acetylmuramate + NADP+ <=> UDP-N-acetyl-3-(1-carboxyvinyl)-D-glucosamine + NADPH + H+ (R03192, EC 1.3.1.98). Catalysed by UDP-N-acetylmuramate dehydrogenase: murB.

[dTDP-L-Rha biosynthesis, Glc-1P => dTDP-L-Rha (module M00793, complete in this genome)]
(1) D-Glucose 1-phosphate => dTDP-glucose. dTTP + D-Glucose 1-phosphate <=> Diphosphate + dTDP-glucose (R02328, EC 2.7.7.24). Catalysed by glucose-1-phosphate thymidylyltransferase: rfbA (K1718_07440).
(2) dTDP-glucose => dTDP-4-oxo-6-deoxy-D-glucose. dTDP-glucose <=> dTDP-4-oxo-6-deoxy-D-glucose + H2O (R06513, EC 4.2.1.46). Catalysed by dTDP-glucose 4,6-dehydratase: rfbB (K1718_07450), K1718_08900, K1718_25065.
(3) dTDP-4-oxo-6-deoxy-D-glucose <=> dTDP-4-dehydro-beta-L-rhamnose (R06514, EC 5.1.3.13). Catalysed by dTDP-4-dehydrorhamnose 3,5-epimerase: rfbC (K1718_00850), rfbC (K1718_07455).
(4) dTDP-4-dehydro-beta-L-rhamnose => dTDP-L-rhamnose. dTDP-L-rhamnose + NADP+ <=> dTDP-4-dehydro-beta-L-rhamnose + NADPH + H+ (R02777, EC 1.1.1.133). Catalysed by dTDP-4-dehydrorhamnose reductase: rfbD (K1718_07445).

[UDP-Glc biosynthesis, Glc => UDP-Glc (module M00549, complete in this genome)]
(1) alpha-D-Glucose => alpha-D-Glucose 6-phosphate. ATP + alpha-D-Glucose <=> ADP + alpha-D-Glucose 6-phosphate (R01786, EC 2.7.1.2). Catalysed by glucokinase: K1718_00520, K1718_24575.
(2) alpha-D-Glucose 6-phosphate => D-Glucose 1-phosphate. D-Glucose 1-phosphate <=> alpha-D-Glucose 6-phosphate (R00959, EC 5.4.2.2). Catalysed by phosphoglucomutase: K1718_07005; phosphomannomutase / phosphoglucomutase: K1718_24480.
(3) D-Glucose 1-phosphate => UDP-glucose. UTP + D-Glucose 1-phosphate <=> Diphosphate + UDP-glucose (R00289, EC 2.7.7.9). Catalysed by UTP--glucose-1-phosphate uridylyltransferase: galU (K1718_15390).

[GDP-Man biosynthesis, Fru-6P => GDP-Man (module M01000, complete in this genome)]
(1) D-Fructose 6-phosphate <=> D-Mannose 6-phosphate. D-Mannose 6-phosphate <=> D-Fructose 6-phosphate (R00772, EC 5.3.1.8). Catalysed by mannose-1-phosphate guanylyltransferase / mannose-6-phosphate isomerase: K1718_18045; mannose-6-phosphate isomerase: K1718_16995.
(2) D-Mannose 6-phosphate <=> D-Mannose 1-phosphate (R01818, EC 5.4.2.8). Catalysed by phosphomannomutase / phosphoglucomutase: K1718_24480.
(3) D-Mannose 1-phosphate => GDP-mannose. GTP + D-Mannose 1-phosphate <=> Diphosphate + GDP-mannose (R00885, EC 2.7.7.13). Catalysed by mannose-1-phosphate guanylyltransferase / mannose-6-phosphate isomerase: K1718_18045.

[UDP-GlcA/GalA biosynthesis, UDP-Glc => UDP-GlcA => UDP-GalA (module M00999, complete in this genome)]
(1) UDP-glucose => UDP-glucuronate. UDP-glucose + H2O + 2 NAD+ <=> UDP-glucuronate + 2 NADH + 2 H+ (R00286, EC 1.1.1.22). Catalysed by UDPglucose 6-dehydrogenase: K1718_21270.
(2) UDP-glucuronate <=> UDP-D-galacturonate (R01385, EC 5.1.3.6). Catalysed by UDP-glucuronate 4-epimerase: K1718_20200.

[CMP-KDO biosynthesis, ribulose-5P => CMP-KDO (module M00063, partly present)]
(1) D-Ribulose 5-phosphate => D-Arabinose 5-phosphate. D-Arabinose 5-phosphate <=> D-Ribulose 5-phosphate (R01530, EC 5.3.1.13). Catalysed by arabinose-5-phosphate isomerase: K1718_04835.
(2) D-Arabinose 5-phosphate => 3-Deoxy-D-manno-octulosonate 8-phosphate. 3-Deoxy-D-manno-octulosonate 8-phosphate + Orthophosphate <=> Phosphoenolpyruvate + D-Arabinose 5-phosphate + H2O (R03254, EC 2.5.1.55). Catalysed by 2-dehydro-3-deoxyphosphooctonate aldolase (KDO 8-P synthase): kdsA (K1718_15385).
(3) 3-Deoxy-D-manno-octulosonate 8-phosphate => 3-Deoxy-D-manno-octulosonate. Reaction R03350. No gene is listed for this step.
(4) 3-Deoxy-D-manno-octulosonate => CMP-3-deoxy-D-manno-octulosonate. CTP + 3-Deoxy-D-manno-octulosonate <=> Diphosphate + CMP-3-deoxy-D-manno-octulosonate (R03351, EC 2.7.7.38). Catalysed by 3-deoxy-manno-octulosonate cytidylyltransferase (CMP-KDO synthetase): K1718_26875.

[UDP-MurNAc biosynthesis, anhMurNAc => UDP-MurNAc (module M00996, partly present)]
(1) 1,6-Anhydro-N-acetyl-beta-muramate => N-Acetylmuramic acid 6-phosphate. ATP + 1,6-Anhydro-N-acetyl-beta-muramate + H2O <=> ADP + N-Acetylmuramic acid 6-phosphate (R12755, EC 2.7.1.170). Catalysed by anhydro-N-acetylmuramic acid kinase: K1718_23720.
(2) N-Acetylmuramic acid 6-phosphate => N-Acetylmuramate. Reaction R11785. No gene is listed for this step.
(3) N-Acetylmuramate => N-Acetylmuramic acid alpha-1-phosphate. N-Acetylmuramate + ATP <=> N-Acetylmuramic acid alpha-1-phosphate + ADP (R11024, EC 2.7.1.221). Catalysed by N-acetylmuramate 1-kinase: tsaE (K1718_26435).
(4) N-Acetylmuramic acid alpha-1-phosphate => UDP-N-acetylmuramate. N-Acetylmuramic acid alpha-1-phosphate + UTP <=> UDP-N-acetylmuramate + Diphosphate (R11025, EC 2.7.7.99). Catalysed by N-acetyl-alpha-D-muramate 1-phosphate uridylyltransferase: K1718_26430.

[CDP-Abe biosynthesis, Glc-1P => CDP-Abe (module M01030, partly present)]
(1) D-Glucose 1-phosphate => CDP-glucose. CTP + D-Glucose 1-phosphate <=> Diphosphate + CDP-glucose (R00956, EC 2.7.7.33). Catalysed by glucose-1-phosphate cytidylyltransferase: rfbF (K1718_00840).
(2) CDP-glucose => CDP-4-dehydro-6-deoxy-D-glucose. CDP-glucose <=> CDP-4-dehydro-6-deoxy-D-glucose + H2O (R02426, EC 4.2.1.45). Catalysed by CDP-glucose 4,6-dehydratase: rfbG (K1718_00845).
(3) CDP-4-dehydro-6-deoxy-D-glucose => CDP-4-dehydro-3,6-dideoxy-D-glucose. Reaction R03391 or R03392. No gene is listed for this step.
(4) CDP-4-dehydro-3,6-dideoxy-D-glucose => CDP-abequose. Reaction R08711. No gene is listed for this step.

[UDP-GalNAcA biosynthesis, UDP-GlcNAc => UDP-GalNAcA (module M01036, partly present)]
(1) UDP-N-acetyl-alpha-D-glucosamine => UDP-N-acetyl-2-amino-2-deoxy-D-glucuronate. UDP-N-acetyl-alpha-D-glucosamine + 2 NAD+ + H2O <=> UDP-N-acetyl-2-amino-2-deoxy-D-glucuronate + 2 NADH + 2 H+ (R00421, EC 1.1.1.136). Catalysed by UDP-N-acetyl-D-glucosamine/UDP-N-acetyl-D-galactosamine dehydrogenase: K1718_15395.
(2) UDP-N-acetyl-2-amino-2-deoxy-D-glucuronate <=> UDP-N-acetyl-D-galactosaminuronic acid. Reaction R08706. No gene is listed for this step.
(3) From the substrate of step 1: UDP-N-acetyl-alpha-D-glucosamine <=> UDP-N-acetyl-D-galactosamine. Reaction R00418. No gene is listed for this step.
(4) UDP-N-acetyl-D-galactosamine => UDP-N-acetyl-D-galactosaminuronic acid. UDP-N-acetyl-D-galactosamine + 2 NAD+ + H2O <=> UDP-N-acetyl-D-galactosaminuronic acid + 2 NADH + 2 H+ (R06894, EC 1.1.1.-). Catalysed by UDP-N-acetyl-D-glucosamine/UDP-N-acetyl-D-galactosamine dehydrogenase: K1718_15395.

[Further reactions]
  UDP-N-acetyl-alpha-D-glucosamine => UDP-2-acetamido-2,6-dideoxy-beta-L-arabino-hexos-4-ulose. UDP-N-acetyl-alpha-D-glucosamine <=> UDP-2-acetamido-2,6-dideoxy-beta-L-arabino-hexos-4-ulose + H2O (R09697, EC 4.2.1.115). Catalysed by UDP-N-acetylglucosamine 4,6-dehydratase: pseB (K1718_24885).
  GDP-mannose => GDP-4-dehydro-6-deoxy-D-mannose. GDP-mannose <=> GDP-4-dehydro-6-deoxy-D-mannose + H2O (R00888, EC 4.2.1.47). Catalysed by GDPmannose 4,6-dehydratase: K1718_18315.
  UDP-glucose <=> UDP-alpha-D-galactose (R00291, EC 5.1.3.2). Catalysed by UDP-glucose 4-epimerase: galE (K1718_07540), galE (K1718_20205).
  D-Glucose 1-phosphate => ADP-glucose. ATP + D-Glucose 1-phosphate <=> Diphosphate + ADP-glucose (R00948, EC 2.7.7.27). Catalysed by glucose-1-phosphate adenylyltransferase: glgC (K1718_06985).
  GDP-mannose => GDP-D-mannuronate. GDP-mannose + H2O + 2 NAD+ <=> GDP-D-mannuronate + 2 NADH + 2 H+ (R00880, EC 1.1.1.132). Catalysed by GDP-mannose 6-dehydrogenase: K1718_15110.
  alpha-D-Glucose 6-phosphate <=> D-Fructose 6-phosphate (R13199, EC 5.3.1.9). Catalysed by glucose-6-phosphate isomerase: pgi (K1718_10725).
  UDP-glucose => UDP-6-sulfoquinovose. UDP-glucose + Sulfite <=> UDP-6-sulfoquinovose + H2O (R05775, EC 3.13.1.1). Catalysed by UDP-sulfoquinovose synthase: K1718_13810.
  N-Acetyl-D-glucosamine => N-Acetyl-alpha-D-glucosamine 1-phosphate. N-Acetyl-D-glucosamine + ATP <=> N-Acetyl-alpha-D-glucosamine 1-phosphate + ADP (R08968, EC 2.7.1.162, 2.7.1.-). Catalysed by N-acetylmuramate 1-kinase: tsaE.
  D-Fructose => D-Fructose 6-phosphate. ATP + D-Fructose <=> ADP + D-Fructose 6-phosphate (R00760, EC 2.7.1.4). Catalysed by fructokinase: K1718_10750, K1718_17400.

[Modules complete in this genome]
  UDP-Glc biosynthesis, Glc => UDP-Glc (M00549)
  dTDP-L-Rha biosynthesis, Glc-1P => dTDP-L-Rha (M00793)
  UDP-GlcNAc biosynthesis, prokaryotes, Fru-6P => UDP-GlcNAc (M00909)
  UDP-MurNAc biosynthesis, Fru-6P => UDP-MurNAc (M00995)
  UDP-GlcA/GalA biosynthesis, UDP-Glc => UDP-GlcA => UDP-GalA (M00999)
  GDP-Man biosynthesis, Fru-6P => GDP-Man (M01000)
